Lactobacillus plantarum strain RI-190 (Tjmoutinho/Lactobacillus): Aminobenzoate degradation
Organism: Lactiplantibacillus plantarum
3 reactions and 2 genes.
The model file names no subsystems; reactions are grouped by the subsystem or pathway that their identifiers have in BiGG, VMH, KEGG or MetaCyc, so a group may be only a fragment of its pathway.

1. Acylamide aminohydrolase, EC 3.5.1.4
   H2O + Benzamide => NH3 + Benzoate  (cytosol)
   Genes: 1590_._361_._peg_._721

2. rxn03721, EC 3.1.8.1
   H2O + DNTP <=> H+ + PNP + DETP  (cytosol)
   Genes: 1590_._361_._peg_._140

3. rxn03837, EC 3.1.8.1
   H2O + Paraoxon <=> H+ + PNP + Diethylphosphoric acid  (cytosol)
   Genes: 1590_._361_._peg_._140

Genes: 1590_._361_._peg_._721, 1590_._361_._peg_._140